Naphthalene degradation in Staphylococcus aureus M1036
Subsystem of AGORA2 Staphylococcus aureus M1036, a genome-scale metabolic model of Staphylococcus aureus M1036, version 2.01. It holds 3 reactions and 1 gene.

reaction | equation | compartment | EC | gene rule | PMID
salicylate,NADH:oxygen oxidoreductase | 4-Hydroxymethylsalicylate + 2 H+ + NADH + O2 → 4-Hydroxymethylcatechol + CO2 + H2O + NAD+ | cytosol | 1.14.13.1 | U59_RS13830 | -
salicylate,NADH:oxygen oxidoreductase | 2 H+ + m-Cresotic acid + NADH + O2 → 4-Methylcatechol + CO2 + H2O + NAD+ | cytosol | 1.14.13.1 | U59_RS13830 | -
salicylate,NADH:oxygen oxidoreductase | 3-Methylsalicylate + 2 H+ + NADH + O2 → 3-Methylcatechol + CO2 + H2O + NAD+ | cytosol | 1.14.13.1 | U59_RS13830 | -